One subsystem of output (mishakula-group/BioEMMA_article), a genome-scale metabolic model of an organism or community that the file does not name: 15 reactions and 20 genes.

1. quinone reductase, EC 7.1.1.2, 1.6.5.3
   H+ + NADH + Menaquinone 7 -> NAD + mql7  (cytosol)
   Genes: GJPNBCKF_02683 or GJPNBCKF_03154 or GJPNBCKF_03606

2. NADH:ubiquinone oxidoreductase, EC 1.6.5.9
   H+ + NADH + Q -> NAD + QH2  (cytosol)
   Genes: (GJPNBCKF_01001 and GJPNBCKF_01002 and GJPNBCKF_01003 and GJPNBCKF_01005 and (GJPNBCKF_01006 or GJPNBCKF_01013) and GJPNBCKF_01007 and GJPNBCKF_01008 and GJPNBCKF_01009 and GJPNBCKF_01010 and GJPNBCKF_01011 and GJPNBCKF_01012 and GJPNBCKF_01385) or GJPNBCKF_03154

3. cytochrome oxidase bd (ubiquinol-8: 2 protons) (periplasm), EC 7.1.1.7, 1.10.3.14
   2 H+ [cytosol] + 0.5 O2 [cytosol] + Ubiquinol-8 [cytosol] -> H2O [cytosol] + 2 H+ [extracellular space] + Ubiquinone-8 [cytosol]
   Genes: (GJPNBCKF_00424 or GJPNBCKF_03638) and (GJPNBCKF_00425 or GJPNBCKF_03639)

4. NADH dehydrogenase (ubiquinone-8 & 3 protons) (periplasm), EC 7.1.1.2, 1.6.5.3
   5 H+ [cytosol] + NADH [cytosol] + Ubiquinone-8 [cytosol] <-> NAD [cytosol] + 4 H+ [extracellular space] + Ubiquinol-8 [cytosol]
   Genes: GJPNBCKF_03154

5. dihydronicotinamide adenine dinucleotide-coenzyme Q reductase, EC 7.1.1.2, 1.6.5.3
   H+ + NADH + Ubiquinone-8 -> NAD + Ubiquinol-8  (cytosol)
   Genes: GJPNBCKF_03154

6. Complex I dehydrogenase, EC 7.1.1.2, 1.6.5.3
   H+ + NADH + Ubiquinone-6 -> NAD + Ubiquinol-6  (cytosol)
   Genes: GJPNBCKF_03154

7. ubiquinol oxidase, EC 7.1.1.7, 1.10.3.14
   4 H+ [cytosol] + O2 [cytosol] + 2 Ubiquinol-8 [cytosol] -> 2 H2O [cytosol] + 4 H+ [extracellular space] + 2 Ubiquinone-8 [cytosol]
   Genes: (GJPNBCKF_00424 or GJPNBCKF_03638) and (GJPNBCKF_00425 or GJPNBCKF_03639)

8. NADH dehydrogenase (menaquinone-7 & 4 protons), EC 7.1.1.2, 1.6.5.3
   5 H+ [cytosol] + NADH [cytosol] + Menaquinone 7 [cytosol] -> NAD [cytosol] + 4 H+ [extracellular space] + mql7 [cytosol]
   Genes: GJPNBCKF_03154

9. NADH dehydrogenase (methylmenaquinone-7 & 4 protons), EC 7.1.1.2, 1.6.5.3
   5 H+ [cytosol] + NADH [cytosol] + methylmenaquinone 7 [cytosol] <-> NAD [cytosol] + 4 H+ [extracellular space] + methymenaquinol 7 [cytosol]
   Genes: GJPNBCKF_03154

10. NADH dehydrogenase (menaquinone-8 & 0 protons), EC 7.1.1.2, 1.6.5.3
   H+ + NADH + Menaquinone 8 -> NAD + Menaquinol 8  (cytosol)
   Genes: GJPNBCKF_03154

11. NADH dehydrogenase (menaquinone-8 & 3 protons) (periplasm), EC 7.1.1.2, 1.6.5.3
   NAD [cytosol] + 3 H+ [extracellular space] + Menaquinol 8 [cytosol] -> 4 H+ [cytosol] + NADH [cytosol] + Menaquinone 8 [cytosol]
   Genes: GJPNBCKF_03154

12. NADH dehydrogenase (menaquinone-8 & 2 protons), EC 7.1.1.2, 1.6.5.3
   3 H+ [cytosol] + NADH [cytosol] + Menaquinone 8 [cytosol] -> NAD [cytosol] + 2 H+ [extracellular space] + Menaquinol 8 [cytosol]
   Genes: GJPNBCKF_03154

13. NADH dehydrogenase (demethylmenaquinone-8 & 3 protons) (periplasm), EC 7.1.1.2, 1.6.5.3
   NAD [cytosol] + 3 H+ [extracellular space] + 2-Demethylmenaquinol 8 [cytosol] -> 4 H+ [cytosol] + NADH [cytosol] + 2-Demethylmenaquinone 8 [cytosol]
   Genes: GJPNBCKF_03154

14. quinone reductase, EC 7.1.1.2, 1.6.5.3
   H+ + NADH + 2-Demethylmenaquinone 8 -> NAD + 2-Demethylmenaquinol 8  (cytosol)
   Genes: GJPNBCKF_02683 or GJPNBCKF_03154 or GJPNBCKF_03606

15. NADH dehydrogenase (demethylmenaquinone-8 & 2.8 protons), EC 7.1.1.2, 1.6.5.3
   3.8 H+ [cytosol] + NADH [cytosol] + 2-Demethylmenaquinone 8 [cytosol] -> NAD [cytosol] + 2.8 H+ [extracellular space] + 2-Demethylmenaquinol 8 [cytosol]
   Genes: GJPNBCKF_03154

Genes: GJPNBCKF_02683, GJPNBCKF_03154, GJPNBCKF_03606, GJPNBCKF_01001, GJPNBCKF_01002, GJPNBCKF_01003, GJPNBCKF_01005, GJPNBCKF_01006, GJPNBCKF_01013, GJPNBCKF_01007, GJPNBCKF_01008, GJPNBCKF_01009, GJPNBCKF_01010, GJPNBCKF_01011, GJPNBCKF_01012, GJPNBCKF_01385, GJPNBCKF_00424, GJPNBCKF_03638, GJPNBCKF_00425, GJPNBCKF_03639

Subsystem: NADH to cytochrome bd oxidase electron transfer I